A KEGG organism pathway
Organism: Bibersteinia trehalosi USDA-ARS-USMARC-192 (Prokaryotes > Bacteria > other Gammaproteobacteria > Bibersteinia)
Projected from a reference pathway through KEGG orthologs, so not all of it need apply to this organism.

[Reaction sequence 1 (genes listed for only part of it)]
1. D-Glucose 1-phosphate => UDP-glucose. UTP + D-Glucose 1-phosphate <=> Diphosphate + UDP-glucose (R00289, EC 2.7.7.9). Catalysed by UTP--glucose-1-phosphate uridylyltransferase: WQG_11310.
2. UDP-glucose => Amylose. Reaction R00292. No gene is listed for this step.
3. From the substrate of step 1: D-Glucose 1-phosphate => ADP-glucose. ATP + D-Glucose 1-phosphate <=> Diphosphate + ADP-glucose (R00948, EC 2.7.7.27). Catalysed by glucose-1-phosphate adenylyltransferase: WQG_12310.
4. ADP-glucose => Amylose. ADP-glucose + Amylose <=> ADP + Amylose (R02421, EC 2.4.1.21). Catalysed by starch synthase: WQG_12320.
5. Amylose <=> Starch (R02110, EC 2.4.1.18). Catalysed by 1,4-alpha-glucan branching enzyme: WQG_12290.

[Further reactions]
Starch => D-Glucose 1-phosphate. Starch + Orthophosphate <=> Amylose + D-Glucose 1-phosphate (R02111, EC 2.4.1.1). Catalysed by glycogen phosphorylase: WQG_12660, WQG_5300; 4-alpha-glucanotransferase: WQG_5310, WQG_16720; glycogen debranching enzyme: WQG_12300.
D-Glucose 6-phosphate <=> D-Fructose 6-phosphate (R00771, EC 5.3.1.9). Catalysed by glucose-6-phosphate isomerase: WQG_17850.
alpha,alpha'-Trehalose 6-phosphate => D-Glucose + D-Glucose 6-phosphate. H2O + alpha,alpha'-Trehalose 6-phosphate <=> D-Glucose + D-Glucose 6-phosphate (R00837, EC 3.2.1.93). Catalysed by trehalose-6-phosphate hydrolase: WQG_18190.
alpha,alpha-Trehalose => alpha,alpha'-Trehalose 6-phosphate. alpha,alpha-Trehalose + Protein N(pi)-phospho-L-histidine <=> alpha,alpha'-Trehalose 6-phosphate + Protein histidine (R02780, EC 2.7.1.201). Catalysed by sugar PTS system EIIA component: WQG_19510; trehalose PTS system EIIBC or EIIBCA component: WQG_18200.
6-Phospho-beta-D-glucosyl-(1,4)-D-glucose => D-Glucose 6-phosphate + D-Glucose. 6-Phospho-beta-D-glucosyl-(1,4)-D-glucose + H2O <=> D-Glucose + D-Glucose 6-phosphate (R00839, EC 3.2.1.86). Catalysed by 6-phospho-beta-glucosidase: WQG_18900.
Starch <=> Dextrin + Maltose (R02112, EC 3.2.1.1). Catalysed by alpha-amylase: WQG_5280.
Maltose => Maltose 6'-phosphate. Protein N(pi)-phospho-L-histidine + Maltose <=> Protein histidine + Maltose 6'-phosphate (R04111, EC 2.7.1.208). Catalysed by sugar PTS system EIIA component: WQG_19510.
Maltose => D-Glucose + Amylose. Amylose + n D-Glucose <=> n Maltose (R05196, EC 2.4.1.25). Catalysed by 4-alpha-glucanotransferase: WQG_5310, WQG_16720.
Maltodextrin => Maltose. Maltodextrin + H2O <=> Maltose (R11262, EC 3.2.1.1). Catalysed by alpha-amylase: WQG_5280.
Sucrose => D-Glucose + D-Fructose. Sucrose + H2O <=> D-Fructose + D-Glucose (R00801, EC 3.2.1.26). Catalysed by beta-fructofuranosidase: WQG_19370.
D-Fructose => D-Fructose 6-phosphate. ATP + D-Fructose <=> ADP + D-Fructose 6-phosphate (R00760, EC 2.7.1.4). Catalysed by fructokinase: WQG_19380.
Sucrose => Sucrose 6-phosphate. Sucrose + Protein N(pi)-phospho-L-histidine <=> Sucrose 6-phosphate + Protein histidine (R00811, EC 2.7.1.211). Catalysed by sucrose PTS system EIIBCA or EIIBC component: WQG_4610.
Sucrose 6-phosphate => D-Fructose + D-Glucose 6-phosphate. Sucrose 6-phosphate + H2O <=> D-Fructose + D-Glucose 6-phosphate (R03921, EC 3.2.1.26). Catalysed by beta-fructofuranosidase: WQG_19370.

This pathway is Starch and sucrose metabolism - Bibersteinia trehalosi USDA-ARS-USMARC-192.
KEGG pathway bto00500
Class: Metabolism > Carbohydrate metabolism

[Modules complete in this genome]
Glycogen biosynthesis, glucose-1P => glycogen/starch (M00854)
